iEcSMS35_1347 (pascalaldo/bigg_models_data): Inorganic Ion Transport and Metabolism
Organism: an organism or community that the file does not name
118 reactions and 78 genes.

reaction | equation | compartment | EC | gene rule | PMID
silver transport out via proton antiport | H+ [extracellular space] + silver [cytosol] -> silver [extracellular space] + H+ [cytosol] | several | - | EcSMS35_0590 and EcSMS35_0591 and EcSMS35_0592 and EcSMS35_0593 | -
aerobactin reductase | 2 Aerobactin + Flavin adenine dinucleotide reduced -> Flavin adenine dinucleotide oxidized + 2 Fe2+ + 2 aerobactin minus Fe3 + 2 H+ | cytosol | - | - | -
aerobactin secretion (to periplasm) | aerobactin minus Fe3 [cytosol] + H+ [periplasm] -> aerobactin minus Fe3 [periplasm] + H+ [cytosol] | several | - | - | -
iron (Fe+2) transport out via proton antiport (periplasm) | Fe2+ [cytosol] + H+ [periplasm] -> Fe2+ [periplasm] + H+ [cytosol] | several | - | EcSMS35_4355 | -
iron (II) transport via ABC system (periplasm) | ATP [cytosol] + Fe2+ [periplasm] + H2O [cytosol] -> ADP [cytosol] + Phosphate [cytosol] + Fe2+ [cytosol] + H+ [cytosol] | several | - | EcSMS35_3690 | -
iron (II) transport in via proton symport (periplasm) | Fe2+ [periplasm] + H+ [periplasm] -> Fe2+ [cytosol] + H+ [cytosol] | several | - | EcSMS35_2543 | -
iron (+2) transport in via permease (no H+) | Fe2+ [periplasm] -> Fe2+ [cytosol] | several | - | EcSMS35_3337 | -
ferroxidase | 4 Fe2+ + O2 + 4 H+ -> 2 H2O + 4 Fe3+ | periplasm | 1.16.3.1 | EcSMS35_0133 | -
iron (III) transport via ABC system (periplasm to cytoplasm) | ATP [cytosol] + Fe3+ [periplasm] + H2O [cytosol] -> ADP [cytosol] + Phosphate [cytosol] + H+ [cytosol] + Fe3+ [cytosol] | several | 3.6.3.30 | - | -
aerobactin reductase | 2 Aerobactin + Reduced FMN -> 2 Fe2+ + FMN + 2 aerobactin minus Fe3 + 2 H+ | cytosol | - | - | -
aerobactin reductase | 2 Aerobactin + Reduced riboflavin -> Riboflavin + 2 Fe2+ + 2 aerobactin minus Fe3 + 2 H+ | cytosol | - | - | -
aerobactin Fe-loading reaction (spontaneous) | aerobactin minus Fe3 + Fe3+ -> Aerobactin | extracellular space | - | none (spontaneous) | -
calcium (Ca+2) transport out via proton antiport (periplasm) | Calcium [cytosol] + H+ [periplasm] -> Calcium [periplasm] + H+ [cytosol] | several | - | EcSMS35_1924 | -
calcium / sodium antiporter (1:1) | Calcium [cytosol] + Sodium [periplasm] <-> Sodium [cytosol] + Calcium [periplasm] | several | - | EcSMS35_3492 | -
chloride transport out via proton antiport (2:1) (periplasm) | 2 Chloride [periplasm] + H+ [cytosol] -> 2 Chloride [cytosol] + H+ [periplasm] | several | - | EcSMS35_0167 or EcSMS35_1607 | -
coprogen(Fe(III)) reductase | 2 coprogen + Flavin adenine dinucleotide reduced -> Flavin adenine dinucleotide oxidized + 2 Fe2+ + 2 coprogen unloaded (no Fe(III)) + 2 H+ | cytosol | - | - | -
coprogen unloaded secretion | coprogen unloaded (no Fe(III)) [cytosol] + H+ [periplasm] -> coprogen unloaded (no Fe(III)) [periplasm] + H+ [cytosol] | several | - | - | -
coprogen unloaded secretion (extracellular) | coprogen unloaded (no Fe(III)) [periplasm] + H+ [periplasm] -> coprogen unloaded (no Fe(III)) [extracellular space] + H+ [cytosol] | several | - | - | -
coprogen Fe-loading reaction (spontaneaous) | Fe3+ + coprogen unloaded (no Fe(III)) -> coprogen | extracellular space | - | none (spontaneous) | -
coprogen(Fe(III)) reductase | Reduced FMN + 2 coprogen -> FMN + 2 Fe2+ + 2 coprogen unloaded (no Fe(III)) + 2 H+ | cytosol | - | - | -
coprogen(Fe(III)) reductase | Reduced riboflavin + 2 coprogen -> 2 Fe2+ + 2 coprogen unloaded (no Fe(III)) + Riboflavin + 2 H+ | cytosol | - | - | -
Copper (Cu +1) ABC transporter (periplasm) | ATP [cytosol] + H2O [cytosol] + Cu+ [cytosol] -> Cu+ [periplasm] + Phosphate [cytosol] + ADP [cytosol] + H+ [cytosol] | several | 3.6.3.54 | EcSMS35_0527 | -
Cuprous Oxidase (Cu+1) | 4 Cu+ + O2 + 4 H+ -> 4 Cu2+ + 2 H2O | periplasm | 1.16.3 | EcSMS35_0133 | -
copper transport in via permease (no H+) | Cu2+ [periplasm] -> Cu2+ [cytosol] | several | - | EcSMS35_3337 | -
Copper (Cu+2) ABC transporter (periplasm) | ATP [cytosol] + Cu2+ [cytosol] + H2O [cytosol] -> ADP [cytosol] + Cu2+ [periplasm] + Phosphate [cytosol] + H+ [cytosol] | several | 3.6.3, 3.6.3.4 | EcSMS35_3752 | -
Cyanide sulfurtransferase (periplasmic) | Hydrogen cyanide + Thiosulfate -> Sulfite + Thiocyanate + H+ | periplasm | 2.8.1.1 | EcSMS35_1814 | -
FMNH2-dependent monooxygenase | Isethionic acid + O2 + Reduced FMN -> Glycolaldehyde + FMN + Sulfite + H2O + H+ | cytosol | 1.14.14.5 | EcSMS35_2184 | -
FMNH2-dependent monooxygenase (methanesulfonate) | O2 + Reduced FMN + methanesulfonate -> Formaldehyde + FMN + Sulfite + H2O + H+ | cytosol | 1.14.14.34, 1.14.14.5, 1.14.14. | EcSMS35_2184 | -
FMNH2-dependent monooxygenase (ethanesulfonate) | ethanesulfonate + O2 + Reduced FMN -> FMN + Sulfite + Acetaldehyde + H+ + H2O | cytosol | - | EcSMS35_2184 | -
FMNH2-dependent monooxygenase (butanesulfonate) | butanesulfonate + O2 + Reduced FMN -> FMN + Sulfite + Butanal + H+ + H2O | cytosol | 1.14.14.5 | EcSMS35_2184 | -
FMNH2-dependent monooxygenase (sulfoacetate) | sulfoacetate + O2 + Reduced FMN -> Glyoxylate + FMN + Sulfite + H+ + H2O | cytosol | - | EcSMS35_2184 | -
ferric 2,3-dihydroxybenzoylserine transport via ABC system (periplasm) | ATP [cytosol] + ferric 2,3-dihydroxybenzoylserine [periplasm] + H2O [cytosol] -> ADP [cytosol] + Phosphate [cytosol] + ferric 2,3-dihydroxybenzoylserine [cytosol] + H+ [cytosol] | several | - | EcSMS35_0612 and EcSMS35_0607 and EcSMS35_0610 and EcSMS35_0609 | -
release of Fe(III) from ferric 2,3-dihydroxybenzoylserine | ferric 2,3-dihydroxybenzoylserine -> 2,3-dihydroxybenzoylserine + Fe3+ | cytosol | - | - | -
ferric-dicitrate transport via ABC system (periplasm) | Fe(III)hydroxamate [periplasm] + ATP [cytosol] + H2O [cytosol] -> Fe(III)hydroxamate [cytosol] + Phosphate [cytosol] + ADP [cytosol] + H+ [cytosol] | several | - | EcSMS35_0165 and EcSMS35_0163 and EcSMS35_0164 | -
Fe(III)hydroxamate reductase | 2 Fe(III)hydroxamate + Flavin adenine dinucleotide reduced -> Flavin adenine dinucleotide oxidized + 2 Fe2+ + 2 Fe(III)hydoxamate, unloaded + 2 H+ | cytosol | - | - | -
Fe(III)hydroxamate unloaded secretion | Fe(III)hydoxamate, unloaded [cytosol] + H+ [periplasm] -> Fe(III)hydoxamate, unloaded [periplasm] + H+ [cytosol] | several | - | - | -
Fe(III)hydroxamate unloaded secretion (extracellular) | Fe(III)hydoxamate, unloaded [periplasm] + H+ [periplasm] -> Fe(III)hydoxamate, unloaded [extracellular space] + H+ [cytosol] | several | - | - | -
Fe(III) hydroxamate Fe-loading reaction (spontaneaous) | Fe3+ + Fe(III)hydoxamate, unloaded -> Fe(III)hydroxamate | extracellular space | - | none (spontaneous) | -
Fe(III)hydroxamate reductase | 2 Fe(III)hydroxamate + Reduced FMN -> FMN + 2 Fe2+ + 2 H+ + 2 Fe(III)hydoxamate, unloaded | cytosol | - | - | -
Fe(III)hydroxamate reductase | 2 Fe(III)hydroxamate + Reduced riboflavin -> Riboflavin + 2 Fe2+ + 2 Fe(III)hydoxamate, unloaded + 2 H+ | cytosol | - | - | -
ferrichrome transport via ABC system (periplasm) | Ferrichrome [periplasm] + ATP [cytosol] + H2O [cytosol] -> Ferrichrome [cytosol] + ADP [cytosol] + Phosphate [cytosol] + H+ [cytosol] | several | 3.6.3.34 | EcSMS35_0165 and EcSMS35_0163 and EcSMS35_0164 | -
Ferrichrome reductase | 2 Ferrichrome + Flavin adenine dinucleotide reduced -> Flavin adenine dinucleotide oxidized + 2 Ferrichrome minus Fe(III) + 2 Fe2+ + 2 H+ | cytosol | - | - | -
ferrichrome (minus Fe) secretion (to periplasm) | Ferrichrome minus Fe(III) [cytosol] + H+ [periplasm] -> Ferrichrome minus Fe(III) [periplasm] + H+ [cytosol] | several | - | - | -
ferrichrome (minus Fe) secretion (to extracellular) | Ferrichrome minus Fe(III) [periplasm] + H+ [periplasm] -> Ferrichrome minus Fe(III) [extracellular space] + H+ [cytosol] | several | - | - | -
ferrichrome Fe(III)-loading reaction (spontaneous) | Fe3+ + Ferrichrome minus Fe(III) -> Ferrichrome | extracellular space | - | none (spontaneous) | -
Ferrichrome reductase | 2 Ferrichrome + Reduced FMN -> 2 Ferrichrome minus Fe(III) + FMN + 2 Fe2+ + 2 H+ | cytosol | - | - | -
Ferrichrome reductase | 2 Ferrichrome + Reduced riboflavin -> 2 Ferrichrome minus Fe(III) + Riboflavin + 2 Fe2+ + 2 H+ | cytosol | - | - | -
Fe-enterobactin transport via ABC system (periplasm) | ATP [cytosol] + H2O [cytosol] + Fe-enterobactin [periplasm] -> ADP [cytosol] + Phosphate [cytosol] + Fe-enterobactin [cytosol] + H+ [cytosol] | several | 3.6.3.34 | EcSMS35_0612 and EcSMS35_0607 and EcSMS35_0610 and EcSMS35_0609 | -
Enterochelin Esterase (Fe containing) | Fe-enterobactin + 3 H2O -> Fe3+ + 3 2,3-dihydroxybenzoylserine + 3 H+ | cytosol | - | EcSMS35_0604 | -
Fe-enterobactin reduction (Fe(III)-unloading) | 2 Fe-enterobactin + Flavin adenine dinucleotide reduced -> Flavin adenine dinucleotide oxidized + 2 Enterochelin + 2 Fe2+ + 2 H+ | cytosol | - | - | -
Enterochelin Esterase | Enterochelin + 3 H2O -> 3 2,3-dihydroxybenzoylserine + 3 H+ | cytosol | 3.1.1 | EcSMS35_0604 | -
enterobactin hydrolase | Enterochelin + H2O -> 2-3-dihydroxybenzoylserine trimer | cytosol | - | EcSMS35_0604 | -
Fe-enterobactin reduction (Fe(III)-unloading) | 2 Fe-enterobactin + Reduced FMN -> 2 Enterochelin + FMN + 2 Fe2+ + 2 H+ | cytosol | - | - | -
Fe-enterobactin reduction (Fe(III)-unloading) | 2 Fe-enterobactin + Reduced riboflavin -> 2 Enterochelin + Riboflavin + 2 Fe2+ + 2 H+ | cytosol | - | - | -
enterochelin transport (secretion periplasm) | Enterochelin [periplasm] + H+ [periplasm] -> Enterochelin [extracellular space] + H+ [cytosol] | several | - | EcSMS35_3330 | -
enterobactin Fe(III) binding (spontaneous) | Fe3+ + Enterochelin -> Fe-enterobactin | extracellular space | - | none (spontaneous) | -
ferroxamine transport via ABC system (periplasm) | ferroxamine [periplasm] + ATP [cytosol] + H2O [cytosol] -> ADP [cytosol] + Phosphate [cytosol] + ferroxamine [cytosol] + H+ [cytosol] | several | - | EcSMS35_0165 and EcSMS35_0163 and EcSMS35_0164 | -
ferroxamine reductase | 2 ferroxamine + Flavin adenine dinucleotide reduced -> Flavin adenine dinucleotide oxidized + 2 Fe2+ + 2 ferroxamine minus Fe(3) + 2 H+ | cytosol | - | EcSMS35_4913 | -
ferroxamine (minus Fe3) secretion (to periplasm) | ferroxamine minus Fe(3) [cytosol] + H+ [periplasm] -> ferroxamine minus Fe(3) [periplasm] + H+ [cytosol] | several | - | - | -
ferroxamine (minus Fe3) secretion (to extracellular) | ferroxamine minus Fe(3) [periplasm] + H+ [periplasm] -> ferroxamine minus Fe(3) [extracellular space] + H+ [cytosol] | several | - | - | -
ferroxamine Fe3-loading reaction (spontaneous) | Fe3+ + ferroxamine minus Fe(3) -> ferroxamine | extracellular space | - | none (spontaneous) | -
ferroxamine reductase | 2 ferroxamine + Reduced FMN -> FMN + 2 Fe2+ + 2 ferroxamine minus Fe(3) + 2 H+ | cytosol | - | EcSMS35_4913 | -
ferroxamine reductase | Reduced riboflavin + 2 ferroxamine -> Riboflavin + 2 Fe2+ + 2 ferroxamine minus Fe(3) + 2 H+ | cytosol | - | EcSMS35_4913 | -
Hydrogen sulfide oxidation | 2 O2 + Hydrogen sulfide -> Sulfate + 2 H+ | cytosol | - | - | -
Mercury (Hg+2) ABC transporter (periplasm) | ATP [cytosol] + Hg2+ [cytosol] + H2O [cytosol] -> ADP [cytosol] + Phosphate [cytosol] + Hg2+ [periplasm] + H+ [cytosol] | several | - | EcSMS35_3752 | -
mercury (Hg+2) transport out via proton antiport (periplasm) | Hg2+ [cytosol] + H+ [periplasm] -> Hg2+ [periplasm] + H+ [cytosol] | several | - | EcSMS35_4355 | -
magnesium (Mg+2) transport in/out via proton antiport (periplasm) | magnesium [periplasm] + 2 H+ [cytosol] <-> magnesium [cytosol] + 2 H+ [periplasm] | several | - | - | -
magnesium (+2) transport in via diffusion | magnesium [periplasm] -> magnesium [cytosol] | several | - | EcSMS35_4183 | -
Magnesium (Mg+2) ABC transporter (ubtake, periplasm) | magnesium [periplasm] + ATP [cytosol] + H2O [cytosol] -> ADP [cytosol] + Phosphate [cytosol] + magnesium [cytosol] + H+ [cytosol] | several | 3.6.3.2 | EcSMS35_4723 | -
molybdate transport via ABC system (periplasm) | Molybdate [periplasm] + ATP [cytosol] + H2O [cytosol] -> ADP [cytosol] + Molybdate [cytosol] + Phosphate [cytosol] + H+ [cytosol] | several | 3.6.3.29 | (EcSMS35_0786 and EcSMS35_0787 and EcSMS35_0788) or (EcSMS35_2577 and EcSMS35_2579 and EcSMS35_2578 and EcSMS35_4357) or (EcSMS35_2577 and EcSMS35_2580 and EcSMS35_2579 and EcSMS35_2578) | -
nitrious oxide transport (diffusion) | Nitrous oxide [periplasm] <-> Nitrous oxide [cytosol] | several | - | none (spontaneous) | -
sodium proton antiporter (H:NA is 1.5) (periplasm) | 2 Sodium [cytosol] + 3 H+ [periplasm] -> 3 H+ [cytosol] + 2 Sodium [periplasm] | several | - | EcSMS35_1963 | -
sodium proton antiporter (H:NA is 2) (periplasm) | Sodium [cytosol] + 2 H+ [periplasm] -> 2 H+ [cytosol] + Sodium [periplasm] | several | - | EcSMS35_0017 | -
sodium transport out via proton antiport (cytoplasm to periplasm) | Sodium [cytosol] + H+ [periplasm] -> H+ [cytosol] + Sodium [periplasm] | several | - | EcSMS35_0869 or EcSMS35_1924 | -
ammonia reversible transport (periplasm) | Ammonium [periplasm] <-> Ammonium [cytosol] | several | - | EcSMS35_0495 (can also be spontaneous) | -
NO transport (diffusion) | Nitric oxide [periplasm] <-> Nitric oxide [cytosol] | several | - | none (spontaneous) | -
o2 transport via diffusion (periplasm) | O2 [periplasm] <-> O2 [cytosol] | several | - | none (spontaneous) | -
phosphate reversible transport via symport (periplasm) | Phosphate [periplasm] + H+ [periplasm] <-> Phosphate [cytosol] + H+ [cytosol] | several | - | EcSMS35_3272 | -
phosphate transport via ABC system (uptake, periplasm) | ATP [cytosol] + H2O [cytosol] + Phosphate [periplasm] -> ADP [cytosol] + 2 Phosphate [cytosol] + H+ [cytosol] | several | 3.6.3.27 | EcSMS35_4090 and EcSMS35_4089 and EcSMS35_4091 and EcSMS35_4092 | -
selenate transport via proton symport (periplasm) | Selenate [periplasm] + 2 H+ [periplasm] -> Selenate [cytosol] + 2 H+ [cytosol] | several | - | EcSMS35_2577 and EcSMS35_2580 and EcSMS35_2579 and EcSMS35_2578 | -
selenate reductase | Menaquinol 8 + Selenate -> selenite + Menaquinone 8 + H2O | cytosol | - | EcSMS35_1613 and ynfF and EcSMS35_1611 and EcSMS35_1610 | -
selenate glutathione reductase | selenite + 4 Reduced glutathione + 2 H+ -> Selenodiglutathione + Oxidized glutathione + 3 H2O | cytosol | - | - | -
selenate glutathione reductase II | Selenodiglutathione + Nicotinamide adenine dinucleotide phosphate - reduced + H+ -> Nicotinamide adenine dinucleotide phosphate + Reduced glutathione + Glutathiolselenolate | cytosol | - | - | -
selenate glutathione reductase III | Glutathiolselenolate + Nicotinamide adenine dinucleotide phosphate - reduced -> Nicotinamide adenine dinucleotide phosphate + Selenide + Reduced glutathione | cytosol | - | - | -
arsenate reductase | arsenate + 2 Reduced glutathione -> H2O + Oxidized glutathione + arsenite | cytosol | 1.20.4.1 | EcSMS35_3795 and EcSMS35_2065 | -
selenite transport via proton symport (periplasm) | selenite [periplasm] + H+ [periplasm] -> selenite [cytosol] + H+ [cytosol] | several | - | EcSMS35_2577 and EcSMS35_2580 and EcSMS35_2579 and EcSMS35_2578 | -
SO2 transport via diffusion (periplasm) | sulfur dioxide [periplasm] <-> sulfur dioxide [cytosol] | several | - | none (spontaneous) | -
sulfate transport in via proton symport (periplasm to cytoplasm) | Sulfate [periplasm] + H+ [periplasm] -> Sulfate [cytosol] + H+ [cytosol] | several | - | EcSMS35_1936 | -
sulfate transport via ABC system (periplasm) | ATP [cytosol] + Sulfate [periplasm] + H2O [cytosol] -> ADP [cytosol] + Phosphate [cytosol] + Sulfate [cytosol] + H+ [cytosol] | several | 3.6.3.25 | (EcSMS35_2577 and EcSMS35_2580 and EcSMS35_2579 and EcSMS35_2578) or (EcSMS35_0786 and EcSMS35_0787 and EcSMS35_0788) or (EcSMS35_2577 and EcSMS35_2579 and EcSMS35_2578 and EcSMS35_4357) | -
thiosulfate transport via ABC system (periplasm) | Thiosulfate [periplasm] + ATP [cytosol] + H2O [cytosol] -> Phosphate [cytosol] + Thiosulfate [cytosol] + ADP [cytosol] + H+ [cytosol] | several | 3.6.3.25 | (EcSMS35_2577 and EcSMS35_2580 and EcSMS35_2579 and EcSMS35_2578) or (EcSMS35_2577 and EcSMS35_2579 and EcSMS35_2578 and EcSMS35_4357) | -
tungstate transport via ABC system (periplasm) | tungstate [periplasm] + ATP [cytosol] + H2O [cytosol] -> ADP [cytosol] + tungstate [cytosol] + Phosphate [cytosol] + H+ [cytosol] | several | 3.6.3.55 | EcSMS35_0786 and EcSMS35_0787 and EcSMS35_0788 | -
Enterobactin secretion | H+ [periplasm] + Enterochelin [periplasm] -> H+ [cytosol] + Enterochelin [extracellular space] | several | - | EcSMS35_3330 | -
Salmochelin S4 Fe III transport via ABC system periplasm | ATP [cytosol] + Salmochelin-S4-Fe-III [periplasm] + H2O [cytosol] -> Phosphate [cytosol] + H+ [cytosol] + Salmochelin-S4-Fe-III [cytosol] + ADP [cytosol] | several | - | EcSMS35_0612 and EcSMS35_0607 and EcSMS35_0610 and EcSMS35_0609 | -
Salmochelin S4 Fe III binding spontaneous | Fe3+ + Salmochelin-S4 -> Salmochelin-S4-Fe-III | extracellular space | - | none (spontaneous) | -
Salmochelin s2 Fe III sequestration | Salmochelin-S2 + Fe3+ -> Salmochelin-S2-Fe-III | extracellular space | - | none (spontaneous) | -
Salmochelin s2 Fe III transport via ABC system periplasm | ATP [cytosol] + Salmochelin-S2-Fe-III [periplasm] + H2O [cytosol] -> ADP [cytosol] + Phosphate [cytosol] + Salmochelin-S2-Fe-III [cytosol] + H+ [cytosol] | several | - | EcSMS35_0612 and EcSMS35_0607 and EcSMS35_0610 and EcSMS35_0609 | -
Cadmium (Cd+2) ABC transporter (periplasm) | ATP [cytosol] + Cadmium [cytosol] + H2O [cytosol] -> ADP [cytosol] + Phosphate [cytosol] + H+ [cytosol] + Cadmium [periplasm] | several | 3.6.3.3, 3.6.3.46 | EcSMS35_3752 | -
cadmium (+2) transport in via permease (no H+) | Cadmium [periplasm] -> Cadmium [cytosol] | several | - | EcSMS35_3337 | -
cadmium (Cd+2) transport out via proton antiport (periplasm) | Cadmium [cytosol] + H+ [periplasm] -> Cadmium [periplasm] + H+ [cytosol] | several | - | EcSMS35_4355 | -
Cobalt (Co+2) ABC transporter (periplasm) | ATP [cytosol] + Co2+ [cytosol] + H2O [cytosol] -> ADP [cytosol] + Phosphate [cytosol] + Co2+ [periplasm] + H+ [cytosol] | several | - | EcSMS35_3752 | -
cobalt transport in via permease (no H+) | Co2+ [periplasm] -> Co2+ [cytosol] | several | - | EcSMS35_3337 or EcSMS35_4183 | -
cobalt (Co+2) transport out via proton antiport (periplasm) | Co2+ [cytosol] + H+ [periplasm] -> Co2+ [periplasm] + H+ [cytosol] | several | - | EcSMS35_4355 | -
Potassium ABC transporter (periplasm) | ATP [cytosol] + potassium [periplasm] + H2O [cytosol] -> ADP [cytosol] + Phosphate [cytosol] + potassium [cytosol] + H+ [cytosol] | several | 3.6.3.10, 3.6.3.12 | EcSMS35_0720 and EcSMS35_0719 and EcSMS35_0718 | -
potassium transport out via proton antiport (periplasm) | potassium [cytosol] + H+ [periplasm] -> potassium [periplasm] + H+ [cytosol] | several | - | EcSMS35_1924 or EcSMS35_0869 or EcSMS35_3632 or EcSMS35_0049 | -
potassium transport in via proton symport (periplasm) | potassium [periplasm] + H+ [periplasm] -> potassium [cytosol] + H+ [cytosol] | several | - | (EcSMS35_1831 and EcSMS35_3585 and EcSMS35_4230) or EcSMS35_1890 or EcSMS35_4115 | -
manganese (Mn+2) transport out via proton antiport (periplasm) | H+ [periplasm] + Mn2+ [cytosol] -> Mn2+ [periplasm] + H+ [cytosol] | several | - | EcSMS35_4355 | -
manganese transport in via permease (no H+) | Mn2+ [periplasm] -> Mn2+ [cytosol] | several | - | EcSMS35_3337 | -
Manganese Mn2 transport via ABC system periplasm | Mn2+ [periplasm] + ATP [cytosol] + H2O [cytosol] -> ADP [cytosol] + Phosphate [cytosol] + Mn2+ [cytosol] + H+ [cytosol] | several | 3.6.3.35 | EcSMS35_3170 and EcSMS35_3171 and EcSMS35_3172 and EcSMS35_3173 | -
Nickle (Ni+2) ABC transporter (periplasm) | ATP [cytosol] + nickel [cytosol] + H2O [cytosol] -> ADP [cytosol] + Phosphate [cytosol] + nickel [periplasm] + H+ [cytosol] | several | 3.6.3.24 | EcSMS35_3752 | -
nickel (+2) transport in via permease (no H+) | nickel [periplasm] -> nickel [cytosol] | several | - | EcSMS35_4183 | -
nickle (Ni+2) transport out via proton antiport (periplasm) | nickel [cytosol] + H+ [periplasm] -> nickel [periplasm] + H+ [cytosol] | several | - | EcSMS35_4355 | -
nickel transport via ABC system (uptake, periplasm) | ATP [cytosol] + nickel [periplasm] + H2O [cytosol] -> ADP [cytosol] + Phosphate [cytosol] + nickel [cytosol] + H+ [cytosol] | several | 3.6.3.24 | (EcSMS35_3760 and EcSMS35_3761 and EcSMS35_3762 and EcSMS35_3763 and EcSMS35_3764) or EcSMS35_4723 | -
nitrite transport in via proton symport, reversible (periplasm) | Nitrite [periplasm] + H+ [periplasm] <-> Nitrite [cytosol] + H+ [cytosol] | several | - | EcSMS35_3649 or EcSMS35_1916 | -
nitrate transport in via nitrite antiport (periplasm) | Nitrite [cytosol] + Nitrate [periplasm] -> Nitrite [periplasm] + Nitrate [cytosol] | several | - | EcSMS35_1916 or EcSMS35_1705 | -
Zinc (Zn+2) ABC transporter, efflux (periplasm) | ATP [cytosol] + Zinc [cytosol] + H2O [cytosol] -> ADP [cytosol] + Phosphate [cytosol] + Zinc [periplasm] + H+ [cytosol] | several | 3.6.3.5 | EcSMS35_3752 | -
zinc transport in via permease (no H+) | Zinc [periplasm] -> Zinc [cytosol] | several | - | EcSMS35_3337 | -
zinc (Zn+2) transport out via proton antiport (periplasm) | Zinc [cytosol] + H+ [periplasm] -> Zinc [periplasm] + H+ [cytosol] | several | - | EcSMS35_4355 | -
zinc (Zn+2) transport via ABC system (periplasm) | ATP [cytosol] + H2O [cytosol] + Zinc [periplasm] -> Zinc [cytosol] + Phosphate [cytosol] + ADP [cytosol] + H+ [cytosol] | several | 3.6.3.5 | EcSMS35_1329 and EcSMS35_1327 and EcSMS35_1328 | -

Genes: EcSMS35_0590, EcSMS35_0591, EcSMS35_0592, EcSMS35_0593, EcSMS35_3795, EcSMS35_2065, EcSMS35_1924, EcSMS35_3492, EcSMS35_3752, EcSMS35_4355, EcSMS35_3337, EcSMS35_0167, EcSMS35_1607, EcSMS35_4183, EcSMS35_0133, EcSMS35_0527, EcSMS35_1814, EcSMS35_0604, EcSMS35_2184, EcSMS35_3690, EcSMS35_2543, EcSMS35_0612, EcSMS35_0607, EcSMS35_0610, EcSMS35_0609, EcSMS35_0165, EcSMS35_0163, EcSMS35_0164, EcSMS35_3330, EcSMS35_4913, EcSMS35_0720, EcSMS35_0719, EcSMS35_0718, EcSMS35_1831, EcSMS35_3585, EcSMS35_4230, EcSMS35_1890, EcSMS35_4115, EcSMS35_0869, EcSMS35_3632, EcSMS35_0049, EcSMS35_4723, EcSMS35_0786, EcSMS35_0787, EcSMS35_0788, EcSMS35_2577, EcSMS35_2579, EcSMS35_2578, EcSMS35_4357, EcSMS35_2580, EcSMS35_1963, EcSMS35_0017, EcSMS35_0495, EcSMS35_3760, EcSMS35_3761, EcSMS35_3762, EcSMS35_3763, EcSMS35_3764, EcSMS35_3649, EcSMS35_1916, EcSMS35_1705, EcSMS35_3272, EcSMS35_4090, EcSMS35_4089, EcSMS35_4091, EcSMS35_4092, EcSMS35_1613, ynfF, EcSMS35_1611, EcSMS35_1610, EcSMS35_1936, EcSMS35_1329, EcSMS35_1327, EcSMS35_1328, EcSMS35_3170, EcSMS35_3171, EcSMS35_3172, EcSMS35_3173